Pathway: Pyrimidine metabolism - Nonlabens sp. MIC269
KEGG pathway nom00240
Organism: Nonlabens sp. MIC269 (Prokaryotes > Bacteria > Bacteroidota > Nonlabens)
Genes are placed on KEGG's reference pathway by orthology. The organism may not use every step.
Class: Metabolism > Nucleotide metabolism

Pyrimidine ribonucleotide biosynthesis, UMP => UDP/UTP,CDP/CTP (module M00052, complete in this genome):
(1) UMP <=> UDP. ATP + UMP <=> ADP + UDP (R00158, EC 2.7.4.22). Catalysed by uridylate kinase: pyrH (AAT17_05645).
(2) UDP <=> UTP. ATP + UDP <=> ADP + UTP (R00156, EC 2.7.4.6). Catalysed by nucleoside-diphosphate kinase: AAT17_02085.
(3) UTP => CTP. ATP + UTP + Ammonia <=> ADP + Orthophosphate + CTP (R00571, EC 6.3.4.2). Catalysed by CTP synthase: AAT17_03220. Alternatively: ATP + UTP + L-Glutamine + H2O <=> ADP + Orthophosphate + CTP + L-Glutamate (R00573, EC 6.3.4.2). Catalysed by CTP synthase: AAT17_03220.
(4) CTP <=> CDP. ATP + CDP <=> ADP + CTP (R00570, EC 2.7.4.6). Catalysed by nucleoside-diphosphate kinase: AAT17_02085.

Deoxyribonucleotide biosynthesis, ADP/GDP/CDP/UDP => dATP/dGTP/dCTP/dUTP (module M00053, complete in this genome):
(1) ADP => dADP. dADP + Thioredoxin disulfide + H2O <=> Thioredoxin + ADP (R02017, EC 1.17.4.1). Catalysed by ribonucleoside-diphosphate reductase alpha chain: AAT17_11330; ribonucleoside-diphosphate reductase beta chain: AAT17_11335.
(2) dADP => dATP. ATP + dADP <=> ADP + dATP (R01137, EC 2.7.4.6). Catalysed by nucleoside-diphosphate kinase: AAT17_02085.
(3) New starting compound: GDP => dGDP. dGDP + Thioredoxin disulfide + H2O <=> GDP + Thioredoxin (R02019, EC 1.17.4.1). Catalysed by ribonucleoside-diphosphate reductase alpha chain: AAT17_11330; ribonucleoside-diphosphate reductase beta chain: AAT17_11335.
(4) dGDP => dGTP. ATP + dGDP <=> ADP + dGTP (R01857, EC 2.7.4.6). Catalysed by nucleoside-diphosphate kinase: AAT17_02085.
(5) New starting compound: CDP => dCDP. dCDP + Thioredoxin disulfide + H2O <=> Thioredoxin + CDP (R02024, EC 1.17.4.1). Catalysed by ribonucleoside-diphosphate reductase alpha chain: AAT17_11330; ribonucleoside-diphosphate reductase beta chain: AAT17_11335.
(6) dCDP <=> dCTP. ATP + dCDP <=> ADP + dCTP (R02326, EC 2.7.4.6). Catalysed by nucleoside-diphosphate kinase: AAT17_02085.
(7) New starting compound: UDP => dUDP. dUDP + Thioredoxin disulfide + H2O <=> Thioredoxin + UDP (R02018, EC 1.17.4.1). Catalysed by ribonucleoside-diphosphate reductase alpha chain: AAT17_11330; ribonucleoside-diphosphate reductase beta chain: AAT17_11335.
(8) dUDP <=> dUTP. ATP + dUDP <=> ADP + dUTP (R02331, EC 2.7.4.6). Catalysed by nucleoside-diphosphate kinase: AAT17_02085.

De novo pyrimidine biosynthesis, glutamine (+ PRPP) => UMP (module M00051, partly present):
(1) L-Glutamine => Carbamoyl phosphate. 2 ATP + L-Glutamine + HCO3- + H2O <=> 2 ADP + Orthophosphate + L-Glutamate + Carbamoyl phosphate (R00575, EC 6.3.5.5). Catalysed by carbamoyl-phosphate synthase large subunit: AAT17_03000; carbamoyl-phosphate synthase small subunit: AAT17_03890.
(2) Carbamoyl phosphate => N-Carbamoyl-L-aspartate. Carbamoyl phosphate + L-Aspartate <=> Orthophosphate + N-Carbamoyl-L-aspartate (R01397, EC 2.1.3.2). Catalysed by aspartate carbamoyltransferase catalytic subunit: AAT17_02165.
(3) N-Carbamoyl-L-aspartate <=> (S)-Dihydroorotate. (S)-Dihydroorotate + H2O <=> N-Carbamoyl-L-aspartate (R01993, EC 3.5.2.3). Catalysed by dihydroorotase: AAT17_06080, AAT17_12795.
(4) (S)-Dihydroorotate <=> Orotate. (S)-Dihydroorotate + Quinone <=> Orotate + Hydroquinone (R01868, EC 1.3.5.2). Catalysed by dihydroorotate dehydrogenase: AAT17_10300.
(5) Orotate + 5-Phospho-alpha-D-ribose 1-diphosphate <=> Orotidine 5'-phosphate. Orotidine 5'-phosphate + Diphosphate <=> Orotate + 5-Phospho-alpha-D-ribose 1-diphosphate (R01870, EC 2.4.2.10). Catalysed by orotate phosphoribosyltransferase: AAT17_04145.
(6) Orotidine 5'-phosphate => UMP. Orotidine 5'-phosphate <=> UMP + CO2 (R00965, EC 4.1.1.23). Catalysed by orotidine-5'-phosphate decarboxylase: AAT17_03765.

Pyrimidine deoxyribonucleotide biosynthesis, UDP => dTTP (module M00938, partly present):
(1) UDP => dUDP. Reaction R02018 (AAT17_11330, AAT17_11335), as in step 7 of module M00053.
(2) dUDP <=> dUTP. Reaction R02331 (AAT17_02085), as in step 8 of module M00053.
(3) dUTP => dUMP. dUTP + H2O <=> dUMP + Diphosphate (R02100, EC 3.6.1.23). Catalysed by dUTP diphosphatase: AAT17_08030.
(4) dUMP => dTMP. dUMP + 5,10-Methylenetetrahydrofolate <=> Dihydrofolate + dTMP (R02101, EC 2.1.1.45). Catalysed by thymidylate synthase: AAT17_05455.
(5) dTMP => dTDP. Reaction R02094. No gene is listed for this step.
(6) dTDP <=> dTTP. ATP + dTDP <=> ADP + dTTP (R02093, EC 2.7.4.6). Catalysed by nucleoside-diphosphate kinase: AAT17_02085.

Further reactions:
  3-Oxopropanoate => 3-Hydroxypropanoate. 3-Hydroxypropanoate + NADP+ <=> 3-Oxopropanoate + NADPH + H+ (R09289, EC 1.1.1.-). Catalysed by 3-hydroxy acid dehydrogenase / malonic semialdehyde reductase: AAT17_07215.
  Uracil => UMP. UMP + Diphosphate <=> Uracil + 5-Phospho-alpha-D-ribose 1-diphosphate (R00966, EC 2.4.2.9). Catalysed by pyrimidine operon attenuation protein / uracil phosphoribosyltransferase: AAT17_02160, AAT17_12225.
  UMP => Uridine. UMP + H2O <=> Uridine + Orthophosphate (R00963, EC 3.1.3.5). Catalysed by 5'-nucleotidase: AAT17_11755; 5'/3'-nucleotidase: AAT17_09385.
  Uridine => UMP. ATP + Uridine <=> ADP + UMP (R00964, EC 2.7.1.48). Catalysed by uridine kinase: AAT17_00665.
  Uridine => UMP. UTP + Uridine <=> UDP + UMP (R00967). Catalysed by uridine kinase: AAT17_00665.
  Uridine => UMP. GTP + Uridine <=> GDP + UMP (R00968, EC 2.7.1.48). Catalysed by uridine kinase: AAT17_00665.
  Uridine => UMP. ITP + Uridine <=> IDP + UMP (R00970). Catalysed by uridine kinase: AAT17_00665.
  Uridine <=> Uracil. Uridine + Orthophosphate <=> Uracil + alpha-D-Ribose 1-phosphate (R01876, EC 2.4.2.3). Catalysed by uridine phosphorylase: AAT17_02115.
  Uridine => UMP. dGTP + Uridine <=> dGDP + UMP (R01880). Catalysed by uridine kinase: AAT17_00665.
  Uridine => UMP. dTTP + Uridine <=> dTDP + UMP (R02097). Catalysed by uridine kinase: AAT17_00665.
  Uridine => UMP. dCTP + Uridine <=> dCDP + UMP (R02327). Catalysed by uridine kinase: AAT17_00665.
  Uridine => UMP. dUTP + Uridine <=> dUDP + UMP (R02332). Catalysed by uridine kinase: AAT17_00665.
  dUMP => Deoxyuridine. dUMP + H2O <=> Deoxyuridine + Orthophosphate (R02102, EC 3.1.3.5). Catalysed by 5'-nucleotidase: AAT17_11755; 5'/3'-nucleotidase: AAT17_09385.
  Deoxyuridine => dUMP. ATP + Deoxyuridine <=> ADP + dUMP (R02099, EC 2.7.1.21). Catalysed by thymidine kinase: AAT17_07190.
  Deoxyuridine <=> Uracil. Deoxyuridine + Orthophosphate <=> Uracil + 2-Deoxy-D-ribose 1-phosphate (R02484, EC 2.4.2.3). Catalysed by uridine phosphorylase: AAT17_02115.
  dTMP => Thymidine. dTMP + H2O <=> Thymidine + Orthophosphate (R01569, EC 3.1.3.5). Catalysed by 5'-nucleotidase: AAT17_11755; 5'/3'-nucleotidase: AAT17_09385.
  Thymidine => dTMP. ATP + Thymidine <=> ADP + dTMP (R01567, EC 2.7.1.21). Catalysed by thymidine kinase: AAT17_07190.
  dTTP => dTMP. dTTP + H2O <=> dTMP + Diphosphate (R11323, EC 3.6.1.-). Catalysed by nucleoside triphosphate pyrophosphatase: AAT17_02070.
  UTP => UMP. UTP + H2O <=> UMP + Diphosphate (R00662, EC 3.6.1.-). Catalysed by nucleoside triphosphate pyrophosphatase: AAT17_02070.
  CTP => CMP. CTP + H2O <=> CMP + Diphosphate (R00515, EC 3.6.1.-). Catalysed by nucleoside triphosphate pyrophosphatase: AAT17_02070.
  Cytidine => CMP. ATP + Cytidine <=> ADP + CMP (R00513, EC 2.7.1.48). Catalysed by uridine kinase: AAT17_00665.
  CMP => Cytidine. CMP + H2O <=> Cytidine + Orthophosphate (R00511, EC 3.1.3.5). Catalysed by 5'-nucleotidase: AAT17_11755; 5'/3'-nucleotidase: AAT17_09385.
  Cytidine => CMP. UTP + Cytidine <=> UDP + CMP (R00516). Catalysed by uridine kinase: AAT17_00665.
  CMP <=> CDP. ATP + CMP <=> ADP + CDP (R00512, EC 2.7.4.25). Catalysed by CMP/dCMP kinase: AAT17_01700.
  dCMP => dUMP. dCMP + H2O <=> dUMP + Ammonia (R01663, EC 3.5.4.12). Catalysed by dCMP deaminase: AAT17_08945.
  dCMP => Deoxycytidine. dCMP + H2O <=> Deoxycytidine + Orthophosphate (R01664, EC 3.1.3.5). Catalysed by 5'-nucleotidase: AAT17_11755; 5'/3'-nucleotidase: AAT17_09385.
  Deoxycytidine => dCMP. ATP + Deoxycytidine <=> ADP + dCMP (R01666, EC 2.7.1.74). Catalysed by deoxyadenosine/deoxycytidine kinase: AAT17_08080.
  dCMP <=> dCDP. ATP + dCMP <=> ADP + dCDP (R01665, EC 2.7.4.25). Catalysed by CMP/dCMP kinase: AAT17_01700.
  2'-Deoxy-5-hydroxymethylcytidine-5'-diphosphate => 2'-Deoxy-5-hydroxymethylcytidine-5'-triphosphate. 2'-Deoxy-5-hydroxymethylcytidine-5'-diphosphate + ATP <=> 2'-Deoxy-5-hydroxymethylcytidine-5'-triphosphate + ADP (R00139, EC 2.7.4.6). Catalysed by nucleoside-diphosphate kinase: AAT17_02085.
  Deoxycytidine => Deoxyuridine. Deoxycytidine + H2O <=> Deoxyuridine + Ammonia (R02485, EC 3.5.4.5). Catalysed by cytidine deaminase: AAT17_09250.
  Cytidine => CMP. GTP + Cytidine <=> GDP + CMP (R00517, EC 2.7.1.48). Catalysed by uridine kinase: AAT17_00665.
  Cytidine => CMP. dATP + Cytidine <=> dADP + CMP (R01548). Catalysed by uridine kinase: AAT17_00665.
  Cytidine => Uridine. Cytidine + H2O <=> Uridine + Ammonia (R01878, EC 3.5.4.5). Catalysed by cytidine deaminase: AAT17_09250.
  Cytidine => CMP. dGTP + Cytidine <=> dGDP + CMP (R02091). Catalysed by uridine kinase: AAT17_00665.
  Cytidine => CMP. dCTP + Cytidine <=> dCDP + CMP (R02371). Catalysed by uridine kinase: AAT17_00665.
  Cytidine => CMP. dUTP + Cytidine <=> dUDP + CMP (R02372). Catalysed by uridine kinase: AAT17_00665.
  3'-UMP => Uridine. 3'-UMP + H2O <=> Uridine + Orthophosphate (R01877, EC 3.1.3.6). Catalysed by 5'/3'-nucleotidase: AAT17_09385.
  3'-CMP => Cytidine. 3'-CMP + H2O <=> Cytidine + Orthophosphate (R02370, EC 3.1.3.6). Catalysed by 5'/3'-nucleotidase: AAT17_09385.

Modules complete in this genome:
  Pyrimidine ribonucleotide biosynthesis, UMP => UDP/UTP,CDP/CTP (M00052)
  Deoxyribonucleotide biosynthesis, ADP/GDP/CDP/UDP => dATP/dGTP/dCTP/dUTP (M00053)
